Cardiolipin Biosynthesis CL(i-13:0/18:0/23:0/25:0) (SMP0320463)

Organism: Mus musculus
Category: Metabolite Pathway / Metabolic

Reactions among these elements:
1. Dihydroxyacetone phosphate + NADH => Glycerol 3-phosphate + NAD; catalysed by Glycerol-3-phosphate dehydrogenase [NAD(+)], cytoplasmic (Gpd1)
2. Isotridecanoyl-CoA + Glycerol 3-phosphate => Coenzyme A + LysoPA(i-13:0/0:0); catalysed by Glycerol-3-phosphate acyltransferase

Proteins:
Glycerol-3-phosphate dehydrogenase [NAD(+)], cytoplasmic (Gpd1, P13707); Glycerol-3-phosphate dehydrogenase [NAD(+)], cytoplasmic (Gpd1, Q5DTS5); 1-Acyl-sn-glycerol-3-phosphate acyltransferase epsilon (Agpat5, Q9D1E8); 1-acyl-sn-glycerol-3-phosphate acyltransferase epsilon (Agpat5, Q8CGN6); Phosphatidate cytidylyltransferase 2 (Cds2, Q99L43); Phosphatidate cytidylyltransferase 2 (Cds2, Q6NSU1); CDP-diacylglycerol--glycerol-3-phosphate 3-phosphatidyltransferase, mitochondrial (Pgs1, Q8BHF7); CDP-diacylglycerol--glycerol-3-phosphate 3-phosphatidyltransferase, mitochondrial (Pgs1, Q8R4R7); Phosphatidylglycerophosphatase and protein-tyrosine phosphatase 1 (Ptpmt1, Q66GT5); Phosphatidylglycerophosphatase and protein-tyrosine phosphatase 1 (Ptpmt1, Q9D622); Glycerol-3-phosphate acyltransferase; Cardiolipin synthase

Genes in the diagram:
Gpam, Crls1

Metabolites:
Coenzyme A; Cytidine monophosphate; Cytidine triphosphate; Dihydroxyacetone phosphate; Glycerol 3-phosphate; Hydrogen Ion; Isotridecanoyl-CoA; LysoPA(i-13:0/0:0); NAD; NADH; PG(16:0/16:0); Phosphate; Pyrophosphate; Stearoyl-CoA; Water

Description:
Cardiolipin (CL) is an important component of the inner mitochondrial membrane where it constitutes about 20% of the total lipid composition. It is essential for the optimal function of numerous enzymes that are involved in mitochondrial energy metabolism (Wikipedia). Cardiolipin biosynthesis occurs mainly in the mitochondria, but there also exists an alternative synthesis route for CDP-diacylglycerol that takes place in the endoplasmic reticulum. This second route may supplement this pathway. All membrane-localized enzymes are coloured dark green in the image. First, dihydroxyacetone phosphate (or glycerone phosphate) from glycolysis is used by the cytosolic enzyme glycerol-3-phosphate dehydrogenase [NAD(+)] to synthesize sn-glycerol 3-phosphate. Second, the mitochondrial outer membrane enzyme glycerol-3-phosphate acyltransferase esterifies an acyl-group to the sn-1 position of sn-glycerol 3-phosphate to form 1-acyl-sn-glycerol 3-phosphate (lysophosphatidic acid or LPA). Third, the enzyme 1-acyl-sn-glycerol-3-phosphate acyltransferase converts LPA into phosphatidic acid (PA or 1,2-diacyl-sn-glycerol 3-phosphate) by esterifying an acyl-group to the sn-2 position of the glycerol backbone. PA is then transferred to the inner mitochondrial membrane to continue cardiolipin synthesis. Fourth, magnesium-dependent phosphatidate cytidylyltransferase catalyzes the conversion of PA into CDP-diacylglycerol. Fifth, CDP-diacylglycerol--glycerol-3-phosphate 3-phosphatidyltransferase synthesizes phosphatidylglycerophosphate (PGP). Sixth, phosphatidylglycerophosphatase and protein-tyrosine phosphatase dephosphorylates PGP to form phosphatidylglycerol (PG). Last, cardiolipin synthase catalyzes the synthesis of cardiolipin by transferring a phosphatidyl group from a second CDP-diacylglycerol to PG. It requires a divalent metal cation cofactor.

References:
PMID 3027100, PMID 3755721, PMID 3015943, PMID 1721057, PMID 16682971, PMID 16141072